A KEGG organism pathway
Organism: Halomicrobium sp. ZPS1 (Prokaryotes > Archaea > Methanobacteriota > Halomicrobium)
Projected from a reference pathway through KEGG orthologs, so not all of it need apply to this organism.
Only part of this genome's gene assignments is listed here.

Reaction sequence 1:
(1) Pyruvate => (S)-2-Acetolactate. (S)-2-Acetolactate + CO2 <=> 2 Pyruvate (R00226, EC 2.2.1.6). Catalysed by acetolactate synthase I/III small subunit: ilvN (GBQ70_00555).
(2) (S)-2-Acetolactate <=> 3-Hydroxy-3-methyl-2-oxobutanoic acid (R05071, EC 1.1.1.86). Catalysed by ketol-acid reductoisomerase: ilvC (GBQ70_00560).
(3) 3-Hydroxy-3-methyl-2-oxobutanoic acid <=> (R)-2,3-Dihydroxy-3-methylbutanoate. (R)-2,3-Dihydroxy-3-methylbutanoate + NADP+ <=> 3-Hydroxy-3-methyl-2-oxobutanoic acid + NADPH + H+ (R04440, EC 1.1.1.86). Catalysed by ketol-acid reductoisomerase: ilvC.
Alternative to steps 2-3: (S)-2-Acetolactate => (R)-2,3-Dihydroxy-3-methylbutanoate. (R)-2,3-Dihydroxy-3-methylbutanoate + NADP+ <=> (S)-2-Acetolactate + NADPH + H+ (R04439, EC 1.1.1.86). Catalysed by ketol-acid reductoisomerase: ilvC.
(4) (R)-2,3-Dihydroxy-3-methylbutanoate => 3-Methyl-2-oxobutanoic acid. (R)-2,3-Dihydroxy-3-methylbutanoate <=> 3-Methyl-2-oxobutanoic acid + H2O (R04441, EC 4.2.1.9). Catalysed by dihydroxy-acid dehydratase: ilvD (GBQ70_09890).
(5) 3-Methyl-2-oxobutanoic acid => L-Valine. L-Valine + 2-Oxoglutarate <=> 3-Methyl-2-oxobutanoic acid + L-Glutamate (R01214, EC 2.6.1.42). Catalysed by branched-chain amino acid aminotransferase: GBQ70_01920, GBQ70_08715.
(6) New starting compound: 2-Oxobutanoate => (S)-2-Aceto-2-hydroxybutanoate. Pyruvate + 2-Oxobutanoate <=> (S)-2-Aceto-2-hydroxybutanoate + CO2 (R08648, EC 2.2.1.6). Catalysed by acetolactate synthase I/III small subunit: ilvN.
(7) (S)-2-Aceto-2-hydroxybutanoate <=> (R)-3-Hydroxy-3-methyl-2-oxopentanoate (R05069, EC 1.1.1.86). Catalysed by ketol-acid reductoisomerase: ilvC.
(8) (R)-3-Hydroxy-3-methyl-2-oxopentanoate <=> (R)-2,3-Dihydroxy-3-methylpentanoate. (R)-2,3-Dihydroxy-3-methylpentanoate + NADP+ <=> (R)-3-Hydroxy-3-methyl-2-oxopentanoate + NADPH + H+ (R05068, EC 1.1.1.86). Catalysed by ketol-acid reductoisomerase: ilvC.
(9) (R)-2,3-Dihydroxy-3-methylpentanoate => (S)-3-Methyl-2-oxopentanoic acid. (R)-2,3-Dihydroxy-3-methylpentanoate <=> (S)-3-Methyl-2-oxopentanoic acid + H2O (R05070, EC 4.2.1.9). Catalysed by dihydroxy-acid dehydratase: ilvD.
(10) (S)-3-Methyl-2-oxopentanoic acid => L-Isoleucine. L-Isoleucine + 2-Oxoglutarate <=> (S)-3-Methyl-2-oxopentanoic acid + L-Glutamate (R02199, EC 2.6.1.42). Catalysed by branched-chain amino acid aminotransferase: GBQ70_01920, GBQ70_08715.

Reaction sequence 2:
(1) Pyruvate => (R)-2-Methylmalate. Acetyl-CoA + Pyruvate + H2O <=> (R)-2-Methylmalate + CoA (R07399, EC 2.3.3.21). Catalysed by (R)-citramalate synthase: GBQ70_03450.
(2) (R)-2-Methylmalate => 2-Methylmaleate. (R)-2-Methylmalate <=> 2-Methylmaleate + H2O (R03896, EC 4.2.1.35). Catalysed by 3-isopropylmalate/(R)-2-methylmalate dehydratase large subunit: leuC (GBQ70_00570); 3-isopropylmalate/(R)-2-methylmalate dehydratase small subunit: leuD (GBQ70_00575).
(3) 2-Methylmaleate => D-erythro-3-Methylmalate. 2-Methylmaleate + H2O <=> D-erythro-3-Methylmalate (R03898, EC 4.2.1.35). Catalysed by 3-isopropylmalate/(R)-2-methylmalate dehydratase large subunit: leuC; 3-isopropylmalate/(R)-2-methylmalate dehydratase small subunit: leuD.
(4) D-erythro-3-Methylmalate => 2-Oxobutanoate. 2-Oxobutanoate + CO2 + NADH + H+ <=> D-erythro-3-Methylmalate + NAD+ (R00994, EC 1.1.1.85). Catalysed by 3-isopropylmalate dehydrogenase: GBQ70_00585.

Reaction sequence 3 (genes listed for only part of it):
(1) 3-Methyl-2-oxobutanoic acid + Acetyl-CoA => alpha-Isopropylmalate. Reaction R01213.
(2) alpha-Isopropylmalate <=> (2R,3S)-3-Isopropylmalate. alpha-Isopropylmalate <=> 2-Isopropylmaleate + H2O (R03968, EC 4.2.1.33). Catalysed by 3-isopropylmalate/(R)-2-methylmalate dehydratase large subunit: leuC; 3-isopropylmalate/(R)-2-methylmalate dehydratase small subunit: leuD. Then: (2R,3S)-3-Isopropylmalate <=> 2-Isopropylmaleate + H2O (R04001, EC 4.2.1.33). Catalysed by 3-isopropylmalate/(R)-2-methylmalate dehydratase large subunit: leuC; 3-isopropylmalate/(R)-2-methylmalate dehydratase small subunit: leuD.
(3) (2R,3S)-3-Isopropylmalate => 4-Methyl-2-oxopentanoate. (2R,3S)-3-Isopropylmalate + NAD+ <=> (2S)-2-Isopropyl-3-oxosuccinate + NADH + H+ (R04426, EC 1.1.1.85). Catalysed by 3-isopropylmalate dehydrogenase: GBQ70_00585. Then: 4-Methyl-2-oxopentanoate + CO2 <=> (2S)-2-Isopropyl-3-oxosuccinate (R01652). Non-enzymatic.

Further reactions:
L-Leucine <=> 4-Methyl-2-oxopentanoate. L-Leucine + 2-Oxoglutarate <=> 4-Methyl-2-oxopentanoate + L-Glutamate (R01090, EC 2.6.1.42). Catalysed by branched-chain amino acid aminotransferase: GBQ70_01920, GBQ70_08715.

The pathway described above: Valine, leucine and isoleucine biosynthesis - Halomicrobium sp. ZPS1
KEGG pathway hazp00290
Class: Metabolism > Amino acid metabolism

Modules complete in this genome:
Valine/isoleucine biosynthesis, pyruvate => valine / 2-oxobutanoate => isoleucine (M00019)
Isoleucine biosynthesis, pyruvate => 2-oxobutanoate (M00535)
Isoleucine biosynthesis, threonine => 2-oxobutanoate => isoleucine (M00570)
Leucine biosynthesis, 2-oxoisovalerate => 2-oxoisocaproate (M00432)
